One subsystem of AGORA2 Salmonella enterica subsp enterica serovar Agona str 05 O 06, a genome-scale metabolic model of Salmonella enterica subsp enterica serovar Agona str 05 O 06, version 2.01: 15 reactions and 22 genes.

1. Erythrose 4-phosphate dehydrogenase, EC 1.2.1.72
   D-Erythrose 4-phosphate + H2O + NAD+ ⇌ 4-Phospho-D-erythronate + 2 H+ + NADH  (cytosol)
   Genes: (SA05_RS17100 or SA05_RS23855) or (SA05_RS08415 or WP_000218338.1)

2. Erythronate 4-phosphate (4per) dehydrogenase, EC 1.1.1.290
   4-Phospho-D-erythronate + NAD+ ⇌ H+ + NADH + 2-Oxo-3-hydroxy-4-phosphobutanoate  (cytosol)
   Genes: 1265678.3.2318_3.peg

3. O-Phospho-4-hydroxy-L-threonine:2-oxoglutarate aminotransferase, EC 2.6.1.52
   L-glutamate + 2-Oxo-3-hydroxy-4-phosphobutanoate ⇌ 2-Oxoglutarate + O-Phospho-4-hydroxy-L-threonine  (cytosol)
   Genes: 1265678.3.1968.peg

4. 4-Hydroxy-L-threonine synthase, EC 4.2.3.1
   H2O + O-Phospho-4-hydroxy-L-threonine → 4-Hydroxy-L-threonine + phosphate  (cytosol)
   Genes: SA05_RS21025 or WP_000781110.1

5. NAD-dependent threonine 4-phosphate dehydrogenase, EC 1.1.1.262
   NAD+ + O-Phospho-4-hydroxy-L-threonine ⇌ 2-Amino-3-oxo-4-phosphonooxybutyrate + H+ + NADH  (cytosol)
   Genes: 1265678.3.392_6.peg

6. 4-hydroxythreonine-4-phosphate dehydrogenase, EC 1.1.1.262
   2-Amino-3-oxo-4-phosphonooxybutyrate + H+ → 3-Amino-2-oxopropyl phosphate + CO2  (cytosol)
   Genes: SA05_RS08930 or SA05_RS26390 or WP_000448751.1

7. pyridoxine 5-phosphate synthase, EC 2.6.99.2
   3-Amino-2-oxopropyl phosphate + 1-deoxy-D-xylulose 5-phosphate → 2 H2O + H+ + Pyridoxine 5-phosphate + phosphate  (cytosol)
   Genes: 1265678.3.4445.peg

8. Pyridoxine 5-Phosphate Oxidase, EC 1.4.3.5
   O2 + Pyridoxine 5-phosphate → Hydrogen peroxide + Pyridoxal 5-phosphate  (cytosol)
   Genes: 1265678.3.585.peg

9. Pyridoxal 5-Phosphate Phosphatase, EC 3.1.3.74
   H2O + Pyridoxal 5-phosphate → phosphate + Pyridoxal  (cytosol)
   Genes: 1265678.3.2395_16.peg

10. Pyridoxal Kinase, EC 2.7.1.35
   ATP + Pyridoxal → ADP + H+ + Pyridoxal 5-phosphate  (cytosol)
   Genes: 1265678.3.3979_11.peg or 1265678.3.587_11.peg

11. pyridoxine 5-phosphate oxidase (anaerboic, EC 1.4.3.5
   NAD+ + Pyridoxine 5-phosphate → H+ + NADH + Pyridoxal 5-phosphate  (cytosol)

12. 4-(phosphonooxy)threonine:NAD oxidoreductase
   NAD+ + O-Phospho-4-hydroxy-L-threonine ⇌ 3-Amino-2-oxopropyl phosphate + CO2 + NADH  (cytosol)
   Genes: WP_000448751.1 or SA05_RS26390 or SA05_RS08930

13. Pyridoxamine Kinase, EC 2.7.1.35
   ATP + Pyridoxamine → ADP + H+ + Pyridoxamine 5-phosphate  (cytosol)
   Genes: (SA05_RS09815 or SA05_RS24870) or (WP_000241685.1 or SA05_RS21020)

14. Pyridoxamine 5-Phosphate Oxidase, EC 1.4.3.5
   H2O + O2 + Pyridoxamine 5-phosphate → Hydrogen peroxide + Ammonium + Pyridoxal 5-phosphate  (cytosol)
   Genes: SA05_RS09805

15. Pyridoxine Kinase, EC 2.7.1.35
   ATP + Pyridoxine → ADP + H+ + Pyridoxine 5-phosphate  (cytosol)
   Genes: (SA05_RS24870 or SA05_RS09815) or (WP_000241685.1 or SA05_RS21020)

Subsystem: Vitamin B6 metabolism